796_or_mb1_mdr_rdr_dp_mb2_lib_bz_fix (JorgeAEP/JorgeEspejel_MasterThesis): Central Metabolism
Organism: an organism or community that the file does not name
5 reactions and 7 genes.
The model file names no subsystems; reactions are grouped by the subsystem or pathway that their identifiers have in BiGG, VMH, KEGG or MetaCyc, so a group may be only a fragment of its pathway.

1. Isobutyryl-CoA mutase (IBTMr), EC 5.4.99.13
   Butanoyl-CoA <-> Isobutyryl-CoA  (cytosol)
   Genes: CPMLCC_04264

2. Inositol 2-dehydrogenase (INS2D), EC 1.1.1.18
   Myo-Inositol + NAD+ -> 2-Inosose + H+ + NADH  (cytosol)
   Genes: CPMLCC_00557 or CPMLCC_01596

3. 3-oxoacid CoA-transferase (Succinyl-CoA: acetoacetate) (OCOAT1), EC 2.8.3.5
   Acetoacetate + Succinyl-CoA <-> Acetoacetyl-CoA + Succinate  (cytosol)
   Genes: CPMLCC_01186 or (CPMLCC_01186 and CPMLCC_03172) or (CPMLCC_03171 and CPMLCC_03172)

4. Pyruvate,phosphate dikinase. (PPDK), EC 2.7.9.1
   ATP + Phosphate + Pyruvate -> AMP + H+ + Phosphoenolpyruvate + Diphosphate  (cytosol)
   Genes: CPMLCC_01048

5. Vinylacetyl-CoA Delta-isomerase (VACOAI), EC 5.3.3.3
   Vinylacetyl-CoA <-> Crotonoyl-CoA  (cytosol)

Genes: CPMLCC_04264, CPMLCC_00557, CPMLCC_01596, CPMLCC_01186, CPMLCC_03172, CPMLCC_03171, CPMLCC_01048